Microbial metabolism in diverse environments - Janibacter sp. YB324 (part 2 of 2)
KEGG pathway jay01120
Organism: Janibacter sp. YB324 (Prokaryotes > Bacteria > Actinomycetota > Janibacter)
Derived from the reference map by orthology, which does not show that the pathway is active here.
Only part of this genome's gene assignments is listed here.

## Further reactions
Succinate semialdehyde <=> Succinate. Succinate semialdehyde + NADP+ + H2O <=> Succinate + NADPH + H+ (R00714, EC 1.2.1.16, 1.2.1.79). Catalysed by succinate-semialdehyde dehydrogenase / glutarate-semialdehyde dehydrogenase: H7A72_05125, H7A72_06415, H7A72_12255.
(S)-3-Hydroxybutanoyl-CoA <=> Acetoacetyl-CoA. (S)-3-Hydroxybutanoyl-CoA + NADP+ <=> Acetoacetyl-CoA + NADPH + H+ (R01976, EC 1.1.1.157). Catalysed by 3-hydroxybutyryl-CoA dehydrogenase: H7A72_04285, H7A72_11500.
Oxaloacetate <=> Phosphoenolpyruvate. GTP + Oxaloacetate <=> GDP + Phosphoenolpyruvate + CO2 (R00431, EC 4.1.1.32). Catalysed by phosphoenolpyruvate carboxykinase (GTP): H7A72_14005.
Oxaloacetate <=> Phosphoenolpyruvate. ITP + Oxaloacetate <=> IDP + Phosphoenolpyruvate + CO2 (R00726, EC 4.1.1.32). Catalysed by phosphoenolpyruvate carboxykinase (GTP): H7A72_14005.
L-Glutamate <=> L-Glutamine. 2 L-Glutamate + NADP+ <=> L-Glutamine + 2-Oxoglutarate + NADPH + H+ (R00114, EC 1.4.1.13). Catalysed by glutamate synthase (NADPH) large chain: gltB; glutamate synthase (NADPH) small chain: H7A72_08705.
L-Glutamate <=> 2-Oxoglutarate. L-Glutamate + NAD+ + H2O <=> 2-Oxoglutarate + Ammonia + NADH + H+ (R00243, EC 1.4.1.2, 1.4.1.3). Catalysed by glutamate dehydrogenase (NAD(P)+): H7A72_15530; glutamate dehydrogenase: H7A72_11245.
2-Oxoglutarate <=> Succinyl-CoA. 2-Oxoglutarate + CoA + NAD+ <=> Succinyl-CoA + CO2 + NADH + H+ (R08549, EC 1.2.1.105). Catalysed by dihydrolipoyl dehydrogenase: lpdA; multifunctional 2-oxoglutarate metabolism enzyme: H7A72_04050.
L-Glutamate <=> L-Glutamyl-tRNA(Glu). tRNA(Glu) + L-Glutamate + ATP <=> L-Glutamyl-tRNA(Glu) + Diphosphate + AMP (R05578, EC 6.1.1.17). Catalysed by glutamyl-tRNA synthetase: H7A72_04690.
L-Glutamyl-tRNA(Glu) <=> (S)-4-Amino-5-oxopentanoate. L-Glutamyl-tRNA(Glu) + NADPH + H+ <=> (S)-4-Amino-5-oxopentanoate + tRNA(Glu) + NADP+ (R04109, EC 1.2.1.70). Catalysed by glutamyl-tRNA reductase: H7A72_12860.
(S)-4-Amino-5-oxopentanoate <=> 5-Aminolevulinate. 5-Aminolevulinate <=> (S)-4-Amino-5-oxopentanoate (R02272, EC 5.4.3.8). Catalysed by glutamate-1-semialdehyde 2,1-aminomutase: hemL (H7A72_12835).
5-Aminolevulinate <=> Porphobilinogen. 2 5-Aminolevulinate <=> Porphobilinogen + 2 H2O (R00036, EC 4.2.1.24). Catalysed by porphobilinogen synthase: hemB (H7A72_12845).
Porphobilinogen <=> Hydroxymethylbilane. 4 Porphobilinogen + H2O <=> Hydroxymethylbilane + 4 Ammonia (R00084, EC 2.5.1.61). Catalysed by hydroxymethylbilane synthase: hemC (H7A72_12855).
Hydroxymethylbilane <=> Uroporphyrinogen III. Hydroxymethylbilane <=> Uroporphyrinogen III + H2O (R03165, EC 4.2.1.75). Catalysed by uroporphyrinogen-III synthase: H7A72_10880, H7A72_10895; uroporphyrinogen III methyltransferase / synthase: H7A72_12850.
Uroporphyrinogen III <=> Precorrin 2. 2 S-Adenosyl-L-methionine + Uroporphyrinogen III <=> 2 S-Adenosyl-L-homocysteine + Precorrin 2 (R03194, EC 2.1.1.107). Catalysed by uroporphyrin-III C-methyltransferase: cobA (H7A72_05245); uroporphyrinogen III methyltransferase / synthase: H7A72_12850.
3-Phospho-D-glycerate <=> 3-Phosphonooxypyruvate. 3-Phospho-D-glycerate + NAD+ <=> 3-Phosphonooxypyruvate + NADH + H+ (R01513, EC 1.1.1.95). Catalysed by D-3-phosphoglycerate dehydrogenase / 2-oxoglutarate reductase: serA (H7A72_12315).
D-Fructose 6-phosphate <=> D-Fructose 1,6-bisphosphate. Diphosphate + D-Fructose 6-phosphate <=> Orthophosphate + D-Fructose 1,6-bisphosphate (R00764, EC 2.7.1.90). Catalysed by diphosphate-dependent phosphofructokinase: H7A72_13755.
D-Ribose 5-phosphate <=> 5-Phospho-alpha-D-ribose 1-diphosphate. ATP + D-Ribose 5-phosphate <=> AMP + 5-Phospho-alpha-D-ribose 1-diphosphate (R01049, EC 2.7.6.1). Catalysed by ribose-phosphate pyrophosphokinase: H7A72_12695.
L-Serine <=> O-Acetyl-L-serine. L-Serine + Acetyl-CoA <=> O-Acetyl-L-serine + CoA (R00586, EC 2.3.1.30). Catalysed by serine O-acetyltransferase: cysE (H7A72_14125).
Hydrogen sulfide + O-Acetyl-L-serine <=> Acetate + L-Cysteine. O-Acetyl-L-serine + Hydrogen sulfide <=> L-Cysteine + Acetate (R00897, EC 2.5.1.47). Catalysed by cysteine synthase: cysK (H7A72_14130).
L-Serine <=> 5,10-Methylenetetrahydromethanopterin. L-Serine + 5,6,7,8-Tetrahydromethanopterin <=> 5,10-Methylenetetrahydromethanopterin + Glycine + H2O (R09099, EC 2.1.2.1). Catalysed by glycine hydroxymethyltransferase: H7A72_04180.
2-Phospho-D-glycerate <=> 3-Phospho-D-glycerate (R01518, EC 5.4.2.11). Catalysed by 2,3-bisphosphoglycerate-dependent phosphoglycerate mutase: H7A72_01510.
alpha-D-Glucose 6-phosphate <=> beta-D-Fructose 6-phosphate (R02740, EC 5.3.1.9). Catalysed by glucose-6-phosphate isomerase: H7A72_08420.
Homogentisate <=> 4-Maleylacetoacetate. Homogentisate + Oxygen <=> 4-Maleylacetoacetate (R02519, EC 1.13.11.5). Catalysed by homogentisate 1,2-dioxygenase: H7A72_05960.
Formate <=> CO2. Formate + NAD+ <=> H+ + CO2 + NADH (R00519, EC 1.17.1.9). Catalysed by formate dehydrogenase major subunit: H7A72_15350.
2,3-Dihydroxytoluene <=> 2-Hydroxy-6-keto-2,4-heptadienoate. 2,3-Dihydroxytoluene + Oxygen <=> 2-Hydroxy-6-keto-2,4-heptadienoate (R04089, EC 1.13.11.2). Catalysed by catechol 2,3-dioxygenase: H7A72_00040.
Formaldehyde <=> Formate. Formaldehyde + NAD+ + H2O <=> Formate + NADH + H+ (R00604, EC 1.2.1.46). Catalysed by glutathione-independent formaldehyde dehydrogenase: H7A72_15825.
Formaldehyde <=> Formate. 2 Formaldehyde + H2O <=> Formate + Methanol (R00614, EC 1.2.98.1). Catalysed by formaldehyde dismutase / methanol dehydrogenase: mdo (H7A72_14585).
Toluene <=> o-Cresol. Toluene + Oxygen + NADH + H+ <=> o-Cresol + NAD+ + H2O (R03560, EC 1.14.13.243). Catalysed by phenol/toluene 2-monooxygenase (NADH) P3/A3: H7A72_00070; phenol/toluene 2-monooxygenase (NADH) P1/A1: H7A72_00060; phenol/toluene 2-monooxygenase (NADH) P2/A2: H7A72_00065; phenol/toluene 2-monooxygenase (NADH) P5/A5: H7A72_00080.
o-Cresol <=> 2,3-Dihydroxytoluene. o-Cresol + Oxygen + NADH + H+ <=> 2,3-Dihydroxytoluene + NAD+ + H2O (R03608, EC 1.14.13.243). Catalysed by phenol/toluene 2-monooxygenase (NADH) P3/A3: H7A72_00070; phenol/toluene 2-monooxygenase (NADH) P1/A1: H7A72_00060; phenol/toluene 2-monooxygenase (NADH) P2/A2: H7A72_00065; phenol/toluene 2-monooxygenase (NADH) P5/A5: H7A72_00080.
D-Gluconic acid <=> 6-Phospho-D-gluconate. ATP + D-Gluconic acid <=> ADP + 6-Phospho-D-gluconate (R01737, EC 2.7.1.12). Catalysed by gluconokinase: H7A72_01030.
L-Aspartate 4-semialdehyde <=> (2S,4S)-4-Hydroxy-2,3,4,5-tetrahydrodipicolinate. L-Aspartate 4-semialdehyde + Pyruvate <=> (2S,4S)-4-Hydroxy-2,3,4,5-tetrahydrodipicolinate + H2O (R10147, EC 4.3.3.7). Catalysed by 4-hydroxy-tetrahydrodipicolinate synthase: H7A72_07870, dapA (H7A72_10225), H7A72_13115.
L-2,4-Diaminobutanoate <=> 1,3-Diaminopropane. L-2,4-Diaminobutanoate <=> 1,3-Diaminopropane + CO2 (R07650, EC 4.1.1.86). Catalysed by L-2,4-diaminobutyrate decarboxylase: H7A72_00670.
3-Hydroxypimeloyl-CoA <=> 3-Oxopimeloyl-CoA. 3-Hydroxypimeloyl-CoA + NAD+ <=> 3-Oxopimeloyl-CoA + NADH + H+ (R05305, EC 1.1.1.35). Catalysed by 3-hydroxyacyl-CoA dehydrogenase / enoyl-CoA hydratase / 3-hydroxybutyryl-CoA epimerase: H7A72_00325.
3-Oxopimeloyl-CoA <=> Glutaryl-CoA. 3-Oxopimeloyl-CoA + CoA <=> Glutaryl-CoA + Acetyl-CoA (R05586, EC 2.3.1.16). Catalysed by acetyl-CoA acyltransferase: H7A72_07000.
Xanthine <=> Urate. Xanthine + NAD+ + H2O <=> Urate + NADH + H+ (R02103, EC 1.17.1.4). Catalysed by xanthine dehydrogenase YagR molybdenum-binding subunit: H7A72_06070; xanthine dehydrogenase YagT iron-sulfur-binding subunit: H7A72_06080.
Ammonia <=> L-Glutamine. ATP + L-Glutamate + Ammonia <=> ADP + Orthophosphate + L-Glutamine (R00253, EC 6.3.1.2). Catalysed by glutamine synthetase: glnA (H7A72_06440), H7A72_09265.
Acrylic acid <=> Acrylamide. Acrylic acid + Ammonia <=> Acrylamide + H2O (R05551, EC 3.5.1.4). Catalysed by amidase: H7A72_11225, H7A72_14205.
O-Succinyl-L-homoserine + Hydrogen sulfide <=> L-Homocysteine + Succinate (R01288, EC 2.5.1.48). Catalysed by cystathionine gamma-synthase: H7A72_04740, H7A72_12580.
Thiosulfate <=> Sulfite. Thiosulfate + Cyanide ion <=> Sulfite + Thiocyanate (R01931, EC 2.8.1.1). Catalysed by thiosulfate/3-mercaptopyruvate sulfurtransferase: H7A72_09580.
D-Glucose 1-phosphate <=> UDP-glucose. UTP + D-Glucose 1-phosphate <=> Diphosphate + UDP-glucose (R00289, EC 2.7.7.9). Catalysed by UTP--glucose-1-phosphate uridylyltransferase: H7A72_02090.
UDP-glucose <=> UDP-glucuronate. UDP-glucose + H2O + 2 NAD+ <=> UDP-glucuronate + 2 NADH + 2 H+ (R00286, EC 1.1.1.22). Catalysed by UDPglucose 6-dehydrogenase: H7A72_11510.
O-Phospho-L-serine <=> L-Serine. O-Phospho-L-serine + H2O <=> L-Serine + Orthophosphate (R00582, EC 3.1.3.3). Catalysed by phosphoserine phosphatase: serB (H7A72_08280).
Ethanol <=> Acetaldehyde. Ethanol + NADP+ <=> Acetaldehyde + NADPH + H+ (R00746, EC 1.1.1.2). Catalysed by alcohol dehydrogenase (NADP+): H7A72_15670.
Ethanol <=> Acetaldehyde. Ethanol + NAD+ <=> Acetaldehyde + NADH + H+ (R00754, EC 1.1.1.1). Catalysed by alcohol dehydrogenase: H7A72_06410.
D-Fructose 1-phosphate <=> Glycerone phosphate. D-Fructose 1-phosphate <=> Glycerone phosphate + D-Glyceraldehyde (R02568, EC 4.1.2.13). Catalysed by fructose-bisphosphate aldolase, class II: fbaA.
beta-D-Glucose <=> beta-D-Glucose 6-phosphate. ATP + beta-D-Glucose <=> ADP + beta-D-Glucose 6-phosphate (R01600, EC 2.7.1.2). Catalysed by glucokinase: H7A72_06720, H7A72_06725.
beta-D-Glucose <=> beta-D-Glucose 6-phosphate. Polyphosphate + beta-D-Glucose <=> Polyphosphate + beta-D-Glucose 6-phosphate (R02187, EC 2.7.1.63). Catalysed by polyphosphate glucokinase: H7A72_07525, H7A72_09295.
alpha-D-Glucose <=> alpha-D-Glucose 6-phosphate. ATP + alpha-D-Glucose <=> ADP + alpha-D-Glucose 6-phosphate (R01786, EC 2.7.1.2). Catalysed by glucokinase: H7A72_06720, H7A72_06725.
alpha-D-Glucose <=> alpha-D-Glucose 6-phosphate. Polyphosphate + alpha-D-Glucose <=> Polyphosphate + alpha-D-Glucose 6-phosphate (R02189, EC 2.7.1.63). Catalysed by polyphosphate glucokinase: H7A72_07525, H7A72_09295.
D-Glucose 1-phosphate <=> alpha-D-Glucose 6-phosphate (R00959, EC 5.4.2.2). Catalysed by phosphoglucomutase: H7A72_14545.
Butanal <=> Butanoyl-CoA. Butanal + CoA + NAD+ <=> Butanoyl-CoA + NADH + H+ (R01172, EC 1.2.1.10). Catalysed by acetaldehyde dehydrogenase: H7A72_00100.
Butanoyl-CoA <=> Crotonoyl-CoA. Butanoyl-CoA + NADP+ <=> Crotonoyl-CoA + NADPH + H+ (R09738, EC 1.3.1.86). Catalysed by crotonyl-CoA reductase: ccrA (H7A72_04305).
myo-Inositol <=> 2,4,6/3,5-Pentahydroxycyclohexanone. myo-Inositol + NAD+ <=> 2,4,6/3,5-Pentahydroxycyclohexanone + NADH + H+ (R01183, EC 1.1.1.18). Catalysed by myo-inositol 2-dehydrogenase / D-chiro-inositol 1-dehydrogenase: H7A72_16185, H7A72_16210, H7A72_16255.
2,4,6/3,5-Pentahydroxycyclohexanone <=> 3D-3,5/4-Trihydroxycyclohexane-1,2-dione. 2,4,6/3,5-Pentahydroxycyclohexanone <=> 3D-3,5/4-Trihydroxycyclohexane-1,2-dione + H2O (R02782, EC 4.2.1.44). Catalysed by inosose dehydratase: H7A72_16250.
3D-3,5/4-Trihydroxycyclohexane-1,2-dione <=> 5-Deoxy-D-glucuronate. 3D-3,5/4-Trihydroxycyclohexane-1,2-dione + H2O <=> 5-Deoxy-D-glucuronate (R08603, EC 3.7.1.22). Catalysed by 3D-(3,5/4)-trihydroxycyclohexane-1,2-dione acylhydrolase (decyclizing): iolD (H7A72_16230).
5-Deoxy-D-glucuronate <=> 2-Deoxy-5-keto-D-gluconic acid (R08503, EC 5.3.1.30). Catalysed by 5-deoxy-glucuronate isomerase: iolB (H7A72_16235).
2-Deoxy-5-keto-D-gluconic acid <=> 2-Deoxy-5-keto-D-gluconic acid 6-phosphate. 2-Deoxy-5-keto-D-gluconic acid + ATP <=> 2-Deoxy-5-keto-D-gluconic acid 6-phosphate + ADP (R05661, EC 2.7.1.92). Catalysed by 5-dehydro-2-deoxygluconokinase: iolC (H7A72_16245).
Benzoyl phosphate <=> Benzoate. Benzoyl phosphate + H2O <=> Benzoate + Orthophosphate (R01421, EC 3.6.1.7). Catalysed by acylphosphatase: H7A72_04815.
Cholesterol <=> Cholest-4-en-3-one. Cholesterol + Oxygen <=> Cholest-4-en-3-one + Hydrogen peroxide (R01459, EC 1.1.3.6). Catalysed by cholesterol oxidase: H7A72_00710, H7A72_12250.
Pyridoxamine <=> Pyridoxal. Pyridoxamine + H2O + Oxygen <=> Pyridoxal + Ammonia + Hydrogen peroxide (R01710, EC 1.4.3.5). Catalysed by pyridoxamine 5'-phosphate oxidase: pdxH (H7A72_01960).
Pyridoxine <=> Pyridoxal. Pyridoxine + Oxygen <=> Pyridoxal + Hydrogen peroxide (R01711, EC 1.4.3.5). Catalysed by pyridoxamine 5'-phosphate oxidase: pdxH.
L-Homoserine <=> O-Phospho-L-homoserine. ATP + L-Homoserine <=> ADP + O-Phospho-L-homoserine (R01771, EC 2.7.1.39). Catalysed by homoserine kinase: H7A72_04145.
O-Phospho-L-homoserine <=> L-Threonine. O-Phospho-L-homoserine + H2O <=> L-Threonine + Orthophosphate (R01466, EC 4.2.3.1). Catalysed by threonine synthase: H7A72_04140.
L-Threonine <=> Glycine. L-Threonine <=> Glycine + Acetaldehyde (R00751, EC 4.1.2.48). Catalysed by threonine aldolase: H7A72_05100.
L-Homoserine <=> L-Aspartate 4-semialdehyde. L-Homoserine + NAD+ <=> L-Aspartate 4-semialdehyde + NADH + H+ (R01773, EC 1.1.1.3). Catalysed by homoserine dehydrogenase: H7A72_04135.
L-Homoserine <=> L-Aspartate 4-semialdehyde. L-Homoserine + NADP+ <=> L-Aspartate 4-semialdehyde + NADPH + H+ (R01775, EC 1.1.1.3). Catalysed by homoserine dehydrogenase: H7A72_04135.
L-Homoserine <=> O-Succinyl-L-homoserine. Succinyl-CoA + L-Homoserine <=> CoA + O-Succinyl-L-homoserine (R01777, EC 2.3.1.46). Catalysed by homoserine O-acetyltransferase/O-succinyltransferase: H7A72_05720.
(4R,7R)-4-Isopropenyl-7-methyl-2-oxo-oxepanone <=> (3R)-6-Hydroxy-3-isopropenyl-heptanoate. (4R,7R)-4-Isopropenyl-7-methyl-2-oxo-oxepanone + H2O <=> (3R)-6-Hydroxy-3-isopropenyl-heptanoate (R06390, EC 3.1.1.83). Catalysed by epsilon-lactone hydrolase: H7A72_00375, H7A72_06395.
Cyclohexanone <=> epsilon-Caprolactone. Cyclohexanone + Oxygen + NADPH + H+ <=> epsilon-Caprolactone + NADP+ + H2O (R02231, EC 1.14.13.22). Catalysed by cyclohexanone monooxygenase: H7A72_06400.
epsilon-Caprolactone <=> 6-Hydroxyhexanoic acid. epsilon-Caprolactone + H2O <=> 6-Hydroxyhexanoic acid (R03751, EC 3.1.1.83). Catalysed by epsilon-lactone hydrolase: H7A72_00375, H7A72_06395.
N-Succinyl-LL-2,6-diaminoheptanedioate <=> LL-2,6-Diaminoheptanedioate. N-Succinyl-LL-2,6-diaminoheptanedioate + H2O <=> Succinate + LL-2,6-Diaminoheptanedioate (R02734, EC 3.5.1.18). Catalysed by succinyl-diaminopimelate desuccinylase: H7A72_03455.
LL-2,6-Diaminoheptanedioate <=> meso-2,6-Diaminoheptanedioate (R02735, EC 5.1.1.7). Catalysed by diaminopimelate epimerase: H7A72_10005.
meso-2,6-Diaminoheptanedioate <=> L-Lysine. meso-2,6-Diaminoheptanedioate <=> L-Lysine + CO2 (R00451, EC 4.1.1.20). Catalysed by diaminopimelate decarboxylase: lysA (H7A72_04130).
2-Hydroxycyclohexan-1-one <=> 1-Oxa-2-oxo-3-hydroxycycloheptane. NADPH + 2-Hydroxycyclohexan-1-one + H+ + Oxygen <=> NADP+ + 1-Oxa-2-oxo-3-hydroxycycloheptane + H2O (R06622, EC 1.14.13.22). Catalysed by cyclohexanone monooxygenase: H7A72_06400.
D-Allose 6-phosphate <=> D-Allulose 6-phosphate (R09030, EC 5.3.1.6). Catalysed by ribose 5-phosphate isomerase B: H7A72_10515.
3-Hydroxy-3-(4-methylpent-3-en-1-yl)glutaryl-CoA <=> 7-Methyl-3-oxo-6-octenoyl-CoA. 3-Hydroxy-3-(4-methylpent-3-en-1-yl)glutaryl-CoA <=> 7-Methyl-3-oxo-6-octenoyl-CoA + Acetate (R08090, EC 4.1.3.4). Catalysed by hydroxymethylglutaryl-CoA lyase: H7A72_01885.
7-Methyl-3-oxo-6-octenoyl-CoA <=> 5-Methylhex-4-enoyl-CoA + Acetyl-CoA. 7-Methyl-3-oxo-6-octenoyl-CoA + CoA <=> 5-Methylhex-4-enoyl-CoA + Acetyl-CoA (R08091, EC 2.3.1.16). Catalysed by acetyl-CoA acyltransferase: H7A72_07000.
(2E)-5-Methylhexa-2,4-dienoyl-CoA <=> 3-Hydroxy-5-methylhex-4-enoyl-CoA. (2E)-5-Methylhexa-2,4-dienoyl-CoA + H2O <=> 3-Hydroxy-5-methylhex-4-enoyl-CoA (R08093, EC 4.2.1.17). Catalysed by enoyl-CoA hydratase: H7A72_04400; 3-hydroxyacyl-CoA dehydrogenase / enoyl-CoA hydratase / 3-hydroxybutyryl-CoA epimerase: H7A72_00325.
3-Hydroxy-5-methylhex-4-enoyl-CoA <=> 5-Methyl-3-oxo-4-hexenoyl-CoA. 3-Hydroxy-5-methylhex-4-enoyl-CoA + NAD+ <=> 5-Methyl-3-oxo-4-hexenoyl-CoA + NADH + H+ (R08094, EC 1.1.1.35). Catalysed by 3-hydroxyacyl-CoA dehydrogenase / enoyl-CoA hydratase / 3-hydroxybutyryl-CoA epimerase: H7A72_00325.
5-Methyl-3-oxo-4-hexenoyl-CoA <=> 3-Methylcrotonyl-CoA. 5-Methyl-3-oxo-4-hexenoyl-CoA + CoA <=> 3-Methylcrotonyl-CoA + Acetyl-CoA (R08095, EC 2.3.1.16). Catalysed by acetyl-CoA acyltransferase: H7A72_07000.
O-Phospho-L-serine <=> 3-Phosphonooxypyruvate. O-Phospho-L-serine + 2-Oxoglutarate <=> 3-Phosphonooxypyruvate + L-Glutamate (R04173, EC 2.6.1.52). Catalysed by phosphoserine aminotransferase: H7A72_01935.
2,3,4,5-Tetrahydrodipicolinate <=> (2S,4S)-4-Hydroxy-2,3,4,5-tetrahydrodipicolinate. 2,3,4,5-Tetrahydrodipicolinate + NAD+ + H2O <=> (2S,4S)-4-Hydroxy-2,3,4,5-tetrahydrodipicolinate + NADH + H+ (R04198, EC 1.17.1.8). Catalysed by 4-hydroxy-tetrahydrodipicolinate reductase: H7A72_10270.
2,3,4,5-Tetrahydrodipicolinate <=> (2S,4S)-4-Hydroxy-2,3,4,5-tetrahydrodipicolinate. 2,3,4,5-Tetrahydrodipicolinate + NADP+ + H2O <=> (2S,4S)-4-Hydroxy-2,3,4,5-tetrahydrodipicolinate + NADPH + H+ (R04199, EC 1.17.1.8). Catalysed by 4-hydroxy-tetrahydrodipicolinate reductase: H7A72_10270.
Protoanemonin <=> cis-Acetylacrylate. Protoanemonin + H2O <=> cis-Acetylacrylate (R05510, EC 3.1.1.45). Catalysed by carboxymethylenebutenolidase: H7A72_14710.
2,3,4,5-Tetrahydrodipicolinate <=> N-Succinyl-2-L-amino-6-oxoheptanedioate. Succinyl-CoA + 2,3,4,5-Tetrahydrodipicolinate + H2O <=> CoA + N-Succinyl-2-L-amino-6-oxoheptanedioate (R04365, EC 2.3.1.117). Catalysed by 2,3,4,5-tetrahydropyridine-2,6-dicarboxylate N-succinyltransferase: dapD (H7A72_03445).
N-Succinyl-LL-2,6-diaminoheptanedioate <=> N-Succinyl-2-L-amino-6-oxoheptanedioate. N-Succinyl-LL-2,6-diaminoheptanedioate + 2-Oxoglutarate <=> N-Succinyl-2-L-amino-6-oxoheptanedioate + L-Glutamate (R04475, EC 2.6.1.17). Catalysed by acetylornithine/N-succinyldiaminopimelate aminotransferase: H7A72_09160.
cis-4-Carboxymethylenebut-2-en-4-olide <=> 2-Maleylacetate. cis-4-Carboxymethylenebut-2-en-4-olide + H2O <=> 2-Maleylacetate (R03893, EC 3.1.1.45). Catalysed by carboxymethylenebutenolidase: H7A72_14710.
3-Sulfocatechol <=> 2-Hydroxymuconate. 3-Sulfocatechol + Oxygen + H2O <=> 2-Hydroxymuconate + Sulfite (R07795, EC 1.13.11.2). Catalysed by catechol 2,3-dioxygenase: H7A72_00040.
trans-3-Chloro-2-propene-1-ol <=> trans-3-Chloroallyl aldehyde. trans-3-Chloro-2-propene-1-ol + NAD+ <=> trans-3-Chloroallyl aldehyde + NADH + H+ (R05233, EC 1.1.1.1). Catalysed by alcohol dehydrogenase: H7A72_06410.
cis-3-Chloro-2-propene-1-ol <=> cis-3-Chloroallyl aldehyde. cis-3-Chloro-2-propene-1-ol + NAD+ <=> cis-3-Chloroallyl aldehyde + NADH + H+ (R05234, EC 1.1.1.1). Catalysed by alcohol dehydrogenase: H7A72_06410.
3-Vinylcatechol <=> 2-Hydroxy-6-oxoocta-2,4,7-trienoate. 3-Vinylcatechol + Oxygen <=> 2-Hydroxy-6-oxoocta-2,4,7-trienoate (R05404, EC 1.13.11.2). Catalysed by catechol 2,3-dioxygenase: H7A72_00040.
2-Hydroxy-6-oxoocta-2,4,7-trienoate <=> 2-Hydroxy-2,4-pentadienoate + Acrylic acid. 2-Hydroxy-6-oxoocta-2,4,7-trienoate + H2O <=> 2-Hydroxy-2,4-pentadienoate + Acrylic acid (R05362, EC 3.7.1.9). Catalysed by 2-hydroxymuconate-semialdehyde hydrolase: H7A72_00170.
Benzoylacetyl-CoA <=> Benzoyl-CoA. Benzoylacetyl-CoA + CoA <=> Benzoyl-CoA + Acetyl-CoA (R05506, EC 2.3.1.16). Catalysed by acetyl-CoA acyltransferase: H7A72_07000.
Phenylpropanoate <=> cis-3-(Carboxy-ethyl)-3,5-cyclo-hexadiene-1,2-diol. Phenylpropanoate + Oxygen + NADH + H+ <=> cis-3-(Carboxy-ethyl)-3,5-cyclo-hexadiene-1,2-diol + NAD+ (R06782, EC 1.14.12.19). Catalysed by 3-phenylpropionate/trans-cinnamate dioxygenase ferredoxin reductase component: H7A72_16190; 3-phenylpropionate/trans-cinnamate dioxygenase ferredoxin component: H7A72_08370.
4-Chlorocatechol <=> 5-Chloro-2-hydroxymuconic semialdehyde. 4-Chlorocatechol + Oxygen <=> 5-Chloro-2-hydroxymuconic semialdehyde (R05406, EC 1.13.11.2). Catalysed by catechol 2,3-dioxygenase: H7A72_00040.
cis-2-Chloro-4-carboxymethylenebut-2-en-1,4-olide <=> 2-Chloromaleylacetate. cis-2-Chloro-4-carboxymethylenebut-2-en-1,4-olide + H2O <=> 2-Chloromaleylacetate (R05511, EC 3.1.1.45). Catalysed by carboxymethylenebutenolidase: H7A72_14710.
trans-4-Carboxymethylenebut-2-en-4-olide <=> 2-Maleylacetate. trans-4-Carboxymethylenebut-2-en-4-olide + H2O <=> 2-Maleylacetate (R06838, EC 3.1.1.45). Catalysed by carboxymethylenebutenolidase: H7A72_14710.
(4S,7R)-4-Isopropenyl-7-methyl-2-oxo-oxepanone <=> (3S)-6-Hydroxy-3-isopropenyl-heptanoate. (4S,7R)-4-Isopropenyl-7-methyl-2-oxo-oxepanone + H2O <=> (3S)-6-Hydroxy-3-isopropenyl-heptanoate (R06392, EC 3.1.1.83). Catalysed by epsilon-lactone hydrolase: H7A72_00375, H7A72_06395.
2,5-Dichloro-carboxymethylenebut-2-en-4-olide <=> 2,5-Dichloro-4-oxohex-2-enedioate. 2,5-Dichloro-carboxymethylenebut-2-en-4-olide + H2O <=> 2,5-Dichloro-4-oxohex-2-enedioate (R06835, EC 3.1.1.45). Catalysed by carboxymethylenebutenolidase: H7A72_14710.
1-Hydroxymethylnaphthalene <=> 1-Naphthaldehyde. 1-Hydroxymethylnaphthalene + NAD+ <=> 1-Naphthaldehyde + NADH + H+ (R06917, EC 1.1.1.1). Catalysed by alcohol dehydrogenase: H7A72_06410.
(2-Naphthyl)methanol <=> 2-Naphthaldehyde. (2-Naphthyl)methanol + NAD+ <=> 2-Naphthaldehyde + NADH + H+ (R06927, EC 1.1.1.1). Catalysed by alcohol dehydrogenase: H7A72_06410.
2-Phenylacetamide <=> Phenylacetic acid. 2-Phenylacetamide + H2O <=> Phenylacetic acid + Ammonia (R02540, EC 3.5.1.4). Catalysed by amidase: H7A72_11225, H7A72_14205.
Benzamide <=> Benzoate. Benzamide + H2O <=> Benzoate + Ammonia (R05590, EC 3.5.1.4). Catalysed by amidase: H7A72_11225, H7A72_14205.
5-Fluoromuconolactone <=> 2-Maleylacetate. 5-Fluoromuconolactone + H2O <=> 2-Maleylacetate + Hydrofluoric acid (R08120, EC 3.1.1.45). Catalysed by carboxymethylenebutenolidase: H7A72_14710.
4-Fluoromuconolactone <=> 2-Maleylacetate. 4-Fluoromuconolactone + H2O <=> 2-Maleylacetate + Hydrofluoric acid (R08121, EC 3.1.1.45). Catalysed by carboxymethylenebutenolidase: H7A72_14710.
2,3,5-Trichlorodienelactone <=> 2,3,5-Trichloromaleylacetate. 2,3,5-Trichlorodienelactone + H2O <=> 2,3,5-Trichloromaleylacetate (R09136, EC 3.1.1.45). Catalysed by carboxymethylenebutenolidase: H7A72_14710.
3-Chloro-2-methyldienelactone <=> 3-Chloro-2-methylmaleylacetate. 3-Chloro-2-methyldienelactone + H2O <=> 3-Chloro-2-methylmaleylacetate (R09220, EC 3.1.1.45). Catalysed by carboxymethylenebutenolidase: H7A72_14710.
2-Chloro-5-methyl-cis-dienelactone <=> 2-Chloro-5-methylmaleylacetate. 2-Chloro-5-methyl-cis-dienelactone + H2O <=> 2-Chloro-5-methylmaleylacetate (R09222, EC 3.1.1.45). Catalysed by carboxymethylenebutenolidase: H7A72_14710.
1D-chiro-Inositol <=> 1-Keto-D-chiro-inositol. 1D-chiro-Inositol + NAD+ <=> 1-Keto-D-chiro-inositol + NADH + H+ (R09951, EC 1.1.1.369). Catalysed by myo-inositol 2-dehydrogenase / D-chiro-inositol 1-dehydrogenase: H7A72_16185, H7A72_16210, H7A72_16255.
Methanesulfonic acid <=> Sulfite. Methanesulfonic acid + Reduced FMN + Oxygen <=> FMN + Sulfite + H2O + Formaldehyde (R10206, EC 1.14.14.34, 1.14.14.5). Catalysed by FMN reductase: H7A72_00585.
2-Furoate <=> 2-Furoyl-CoA. ATP + 2-Furoate + CoA <=> AMP + Diphosphate + 2-Furoyl-CoA (R02986, EC 6.2.1.31). Catalysed by 2-furoate---CoA ligase: H7A72_12320.
2-Furoyl-CoA <=> S-(5-Hydroxy-2-furoyl)-CoA. 2-Furoyl-CoA + Acceptor + H2O <=> S-(5-Hydroxy-2-furoyl)-CoA + Reduced acceptor (R02987, EC 1.3.99.8). Catalysed by 2-furoyl-CoA dehydrogenase large subunit: H7A72_12340; 2-furoyl-CoA dehydrogenase FAD binding subunit: H7A72_04100, H7A72_12330.
2-Oxoglutaryl-CoA <=> 2-Oxoglutarate. 2-Oxoglutaryl-CoA + H2O <=> 2-Oxoglutarate + CoA (R10210). Catalysed by 2-oxoglutaroyl-CoA hydrolase: H7A72_12335.
3,24-Dioxocholest-4-en-26-oyl-CoA <=> 3-Oxochol-4-en-24-oyl-CoA. 3,24-Dioxocholest-4-en-26-oyl-CoA + CoA <=> 3-Oxochol-4-en-24-oyl-CoA + Propanoyl-CoA (R13467, EC 2.3.1.16). Catalysed by acetyl-CoA acyltransferase: H7A72_07000.
3,22-Dioxochol-4-en-24-oyl-CoA <=> 3-Oxopregnene-20-carboxyl-CoA. 3,22-Dioxochol-4-en-24-oyl-CoA + CoA <=> 3-Oxopregnene-20-carboxyl-CoA + Acetyl-CoA (R13471, EC 2.3.1.16). Catalysed by acetyl-CoA acyltransferase: H7A72_07000.
3-[(3aS,4S,5R,7aS)-5-Hydroxy-7a-methyl-1-oxooctahydro-1H-inden-4-yl]-3-oxopropanoyl-CoA <=> (3aS,4S,5R,7aS)-5-Hydroxy-7a-methyl-1-oxooctahydro-1H-indene-4-carboxyl-CoA + Acetyl-CoA. 3-[(3aS,4S,5R,7aS)-5-Hydroxy-7a-methyl-1-oxooctahydro-1H-inden-4-yl]-3-oxopropanoyl-CoA + CoA <=> (3aS,4S,5R,7aS)-5-Hydroxy-7a-methyl-1-oxooctahydro-1H-indene-4-carboxyl-CoA + Acetyl-CoA (R13479, EC 2.3.1.16). Catalysed by acetyl-CoA acyltransferase: H7A72_07000.
9-Carboxy-6-methyl-3,7-dioxononanoyl-CoA <=> 7-Carboxy-4-methyl-5-oxoheptanoyl-CoA. 9-Carboxy-6-methyl-3,7-dioxononanoyl-CoA + CoA <=> 7-Carboxy-4-methyl-5-oxoheptanoyl-CoA + Acetyl-CoA (R13483, EC 2.3.1.16). Catalysed by acetyl-CoA acyltransferase: H7A72_07000.

## Modules complete in this genome
Pentose phosphate pathway (Pentose phosphate cycle) (M00004)
Pentose phosphate pathway, oxidative phase, glucose-6P => ribulose-5P (M00006)
Pentose phosphate pathway, non-oxidative phase, fructose-6P => ribose-5P (M00007)
Entner-Doudoroff pathway, glucose-6P => glyceraldehyde-3P + pyruvate (M00008)
Catechol meta-cleavage, catechol => acetyl-CoA / 4-methylcatechol => propanoyl-CoA (M00569)

## Related pathways
Glycolysis / Gluconeogenesis; Citrate cycle (TCA cycle); Pentose phosphate pathway; Fructose and mannose metabolism; Purine metabolism; Glycine, serine and threonine metabolism; Lysine biosynthesis; Lysine degradation; Tyrosine metabolism; Phenylalanine metabolism; Chlorocyclohexane and chlorobenzene degradation; Benzoate degradation; Fluorobenzoate degradation; Furfural degradation; Inositol phosphate metabolism; Pyruvate metabolism; Dioxin degradation; Xylene degradation; Toluene degradation; Chloroalkane and chloroalkene degradation; Naphthalene degradation; Aminobenzoate degradation; Glyoxylate and dicarboxylate metabolism; Styrene degradation; Methane metabolism; Carbon fixation by Calvin cycle; Other carbon fixation pathways; Vitamin B6 metabolism; Nicotinate and nicotinamide metabolism; Limonene degradation; Pinene, camphor and geraniol degradation; Nitrogen metabolism; Sulfur metabolism; Caprolactam degradation
